Porphyrin metabolism - Neisseria meningitidis M01-240149 (serogroup B)
KEGG pathway nmm00860
Organism: Neisseria meningitidis M01-240149 (serogroup B) (Prokaryotes > Bacteria > Betaproteobacteria > Neisseria)
Projected from a reference pathway through KEGG orthologs, so not all of it need apply to this organism.
Class: Metabolism > Metabolism of cofactors and vitamins

[Heme biosynthesis, plants and bacteria, glutamate => heme (module M00121, complete in this genome)]
(1) L-Glutamate => L-Glutamyl-tRNA(Glu). tRNA(Glu) + L-Glutamate + ATP <=> L-Glutamyl-tRNA(Glu) + Diphosphate + AMP (R05578, EC 6.1.1.17). Catalysed by glutamyl-tRNA synthetase: gltX (NMBM01240149_0003).
(2) L-Glutamyl-tRNA(Glu) => (S)-4-Amino-5-oxopentanoate. L-Glutamyl-tRNA(Glu) + NADPH + H+ <=> (S)-4-Amino-5-oxopentanoate + tRNA(Glu) + NADP+ (R04109, EC 1.2.1.70). Catalysed by glutamyl-tRNA reductase: hemA (NMBM01240149_1526).
(3) (S)-4-Amino-5-oxopentanoate => 5-Aminolevulinate. 5-Aminolevulinate <=> (S)-4-Amino-5-oxopentanoate (R02272, EC 5.4.3.8). Catalysed by glutamate-1-semialdehyde 2,1-aminomutase: hemL (NMBM01240149_0324).
(4) 5-Aminolevulinate => Porphobilinogen. 2 5-Aminolevulinate <=> Porphobilinogen + 2 H2O (R00036, EC 4.2.1.24). Catalysed by porphobilinogen synthase: NMBM01240149_1289.
(5) Porphobilinogen => Hydroxymethylbilane. 4 Porphobilinogen + H2O <=> Hydroxymethylbilane + 4 Ammonia (R00084, EC 2.5.1.61). Catalysed by hydroxymethylbilane synthase: hemC (NMBM01240149_1564).
(6) Hydroxymethylbilane => Uroporphyrinogen III. Hydroxymethylbilane <=> Uroporphyrinogen III + H2O (R03165, EC 4.2.1.75). Catalysed by uroporphyrinogen-III synthase: NMBM01240149_1311.
(7) Uroporphyrinogen III => Coproporphyrinogen III. Uroporphyrinogen III <=> Coproporphyrinogen III + 4 CO2 (R03197, EC 4.1.1.37). Catalysed by uroporphyrinogen decarboxylase: hemE (NMBM01240149_1308).
(8) Coproporphyrinogen III => Protoporphyrinogen IX. Coproporphyrinogen III + 2 S-Adenosyl-L-methionine <=> Protoporphyrinogen IX + 2 CO2 + 2 L-Methionine + 2 5'-Deoxyadenosine (R06895, EC 1.3.98.3). Catalysed by oxygen-independent coproporphyrinogen III oxidase: hemN (NMBM01240149_1706).
(9) Protoporphyrinogen IX => Protoporphyrin. Protoporphyrinogen IX + 3 Acceptor <=> Protoporphyrin + 3 Reduced acceptor (R12605, EC 1.3.99.-). Catalysed by protoporphyrinogen IX oxidase: NMBM01240149_1773.
(10) Protoporphyrin => Heme. Protoporphyrin + Fe2+ <=> Heme + 2 H+ (R00310, EC 4.98.1.1). Catalysed by protoporphyrin/coproporphyrin ferrochelatase: hemH (NMBM01240149_1374).

[Siroheme biosynthesis, glutamyl-tRNA => siroheme (module M00846, complete in this genome)]
(1) L-Glutamyl-tRNA(Glu) => (S)-4-Amino-5-oxopentanoate. Reaction R04109 (hemA), as in step 2 of module M00121.
(2) (S)-4-Amino-5-oxopentanoate => 5-Aminolevulinate. Reaction R02272 (hemL), as in step 3 of module M00121.
(3) 5-Aminolevulinate => Porphobilinogen. Reaction R00036 (NMBM01240149_1289), as in step 4 of module M00121.
(4) Porphobilinogen => Hydroxymethylbilane. Reaction R00084 (hemC), as in step 5 of module M00121.
(5) Hydroxymethylbilane => Uroporphyrinogen III. Reaction R03165 (NMBM01240149_1311), as in step 6 of module M00121.
(6) Uroporphyrinogen III => Precorrin 2. 2 S-Adenosyl-L-methionine + Uroporphyrinogen III <=> 2 S-Adenosyl-L-homocysteine + Precorrin 2 (R03194, EC 2.1.1.107). Catalysed by uroporphyrin-III C-methyltransferase / precorrin-2 dehydrogenase / sirohydrochlorin ferrochelatase: cysG (NMBM01240149_0973); uroporphyrin-III C-methyltransferase: NMBM01240149_1310.
(7) Precorrin 2 => Sirohydrochlorin. Precorrin 2 + NAD+ <=> Sirohydrochlorin + NADH + H+ (R03947, EC 1.3.1.76). Catalysed by uroporphyrin-III C-methyltransferase / precorrin-2 dehydrogenase / sirohydrochlorin ferrochelatase: cysG.
(8) Sirohydrochlorin => Siroheme. Siroheme + 2 H+ <=> Fe2+ + Sirohydrochlorin (R02864, EC 4.99.1.4). Catalysed by uroporphyrin-III C-methyltransferase / precorrin-2 dehydrogenase / sirohydrochlorin ferrochelatase: cysG.

[Further reactions]
* Coproporphyrin III => Fe-coproporphyrin III. Fe-coproporphyrin III + 2 H+ <=> Coproporphyrin III + Fe2+ (R11329, EC 4.99.1.9). Catalysed by protoporphyrin/coproporphyrin ferrochelatase: hemH.
* Uroporphyrinogen I => Coproporphyrinogen I. Uroporphyrinogen I <=> Coproporphyrinogen I + 4 CO2 (R04972, EC 4.1.1.37). Catalysed by uroporphyrinogen decarboxylase: hemE.
* Fe2+ => Fe3+. Oxygen + 4 Fe2+ + 4 H+ <=> 4 Fe3+ + 2 H2O (R00078, EC 1.16.3.1). Catalysed by bacterioferritin: bfrA (NMBM01240149_0960), bfrB (NMBM01240149_0961).
* Heme => Biliverdin-IX-delta + Fe2+. Heme + 3 Reduced acceptor + 3 Oxygen <=> Biliverdin-IX-delta + CO + Fe2+ + 3 Acceptor + 3 H2O (R11816, EC 1.14.99.58). Catalysed by heme oxygenase (biliverdin-IX-beta and delta-forming): NMBM01240149_0515.
* Heme => Biliverdin-IX-beta + Fe2+. Heme + 3 Reduced acceptor + 3 Oxygen <=> Biliverdin-IX-beta + CO + Fe2+ + 3 Acceptor + 3 H2O (R11817, EC 1.14.99.58). Catalysed by heme oxygenase (biliverdin-IX-beta and delta-forming): NMBM01240149_0515.

[Modules complete in this genome]
* Heme biosynthesis, plants and bacteria, glutamate => heme (M00121)
* Siroheme biosynthesis, glutamyl-tRNA => siroheme (M00846)
